NAD metabolism in Helicobacter pylori Cuz20
Subsystem of AGORA2 Helicobacter pylori Cuz20, a genome-scale metabolic model of Helicobacter pylori Cuz20, version 2.01. It holds 15 reactions and 13 genes.
Reactions are grouped by the subsystem they have in other AGORA2 strains.

1. L-aspartate oxidase (ASPO5), EC 1.4.3.16
   L-aspartate + Fumarate → H+ + Iminoaspartate + Succinate  (cytoplasm)

2. quinolinate synthase (QULNS), EC 4.1.99.-
   Dihydroxyacetone phosphate + Iminoaspartate → 2 H2O + phosphate + quinolinate(2-)  (cytoplasm)
   Genes: WP_001141778.1 or HPCU_RS06770

3. Nicotinate-Nucleotide Diphosphorylase (Carboxylating) (NNDPR), EC 2.4.2.19
   2 H+ + 5-Phospho-alpha-D-ribose 1-diphosphate + quinolinate(2-) → CO2 + Nicotinate D-ribonucleotide + Diphosphate  (cytoplasm)
   Genes: HPCU_RS06765

4. Nicotinate-Nucleotide Adenylyltransferase (NNATr), EC 2.7.7.1, 2.7.7.18
   ATP + H+ + Nicotinate D-ribonucleotide → Deamino-NAD+ + Diphosphate  (cytoplasm)
   Genes: HPCU_RS06675 or HPCU_RS06675

5. NAD synthase (nh3) (NADS1), EC 6.3.1.5, 6.3.5.1
   ATP + Deamino-NAD+ + Ammonium → AMP + H+ + NAD+ + Diphosphate  (cytoplasm)
   Genes: HPCU_RS01910

6. Deamino-NAD+ Nucleotidohydrolase (r0584), EC 3.6.1.9
   Deamino-NAD+ + H2O ⇌ AMP + 2 H+ + Nicotinate D-ribonucleotide  (cytoplasm)
   Genes: WP_000708925.1

7. Nicotinate-nucleotide dimethylbenzimidazole phosphoribosyltransferase (NNDMBRT), EC 2.4.2.21
   5,6-Dimethylbenzimidazole + Nicotinate D-ribonucleotide → N1-(5-Phospho-alpha-D-ribosyl)-5,6-dimethylbenzimidazole + H+ + Nicotinate  (cytoplasm)

8. NAPRTase (NAPRT), EC 2.4.2.11
   H+ + Nicotinate + 5-Phospho-alpha-D-ribose 1-diphosphate → Nicotinate D-ribonucleotide + Diphosphate  (cytoplasm)
   Genes: WP_000559493.1

9. nucleotide phosphatase (NP1_r), EC 2.4.2.1
   H+ + Nicotinate + alpha-D-Ribose 1-phosphate ⇌ Nicotinate D-ribonucleoside + phosphate  (cytoplasm)
   Genes: HPCU_RS05850 or WP_000725418.1 or WP_000187676.1 or WP_014534326.1

10. NAD diphosphatase (NADDP), EC 3.6.1.22, 3.6.1.9
   H2O + NAD+ → AMP + 2 H+ + NMN  (cytoplasm)
   Genes: WP_000708925.1

11. nicotinamide-nucleotide adenylyltransferase (NMNAT), EC 2.7.7.1, 2.7.7.18
   ATP + H+ + NMN → NAD+ + Diphosphate  (cytoplasm)
   Genes: HPCU_RS06675

12. NMN phosphatase (NMNPH), EC 3.1.3.2
   ADP + H+ + NMN → ATP + N-Ribosylnicotinamide  (cytoplasm)
   Genes: HPCU_RS02070

13. Purine-Nucleoside Phosphorylase (PNP), EC 2.4.2.-, 2.4.2.1
   phosphate + N-Ribosylnicotinamide ⇌ H+ + Nicotinamide + alpha-D-Ribose 1-phosphate  (cytoplasm)
   Genes: HPCU_RS05850 or WP_014534326.1 or WP_000725418.1 or WP_000187676.1

14. NAD Kinase (NADK), EC 2.7.1.23
   ATP + NAD+ → ADP + H+ + NADP+  (cytoplasm)
   Genes: HPCU_RS07590

15. NAD kinase (dTTP) (NADK2), EC 2.7.1.23
   dTTP + NAD+ → dTDP + H+ + NADP+  (cytoplasm)
   Genes: HPCU_RS07590